SRR22360817_bin.27 (ParkinsonLab/Chicken_microbiome): odd iso-branched-chain fatty acid biosynthesis
Organism: an organism or community that the file does not name
25 reactions and 6 genes.

- 2-Oxoglutarate + L-Leucine <-> L-Glutamate + 4MOP in the cytosol. L-Leucine:2-oxoglutarate aminotransferase (EC 2.6.1.42), encoded by k141_160376_8222_7167 or k141_212465_1101_13.
- 2-Oxoglutarate + L-Valine <-> L-Glutamate + 3-Methyl-2-oxobutanoate in the cytosol. L-Valine:2-oxoglutarate aminotransferase (EC 2.6.1.42), encoded by k141_160376_8222_7167 or k141_212465_1101_13.
- 2-Oxoglutarate + L-Isoleucine <-> L-Glutamate + 3MOP in the cytosol. L-Isoleucine:2-oxoglutarate aminotransferase (EC 2.6.1.42), encoded by k141_160376_8222_7167 or k141_212465_1101_13.
- H+ + NADH + But-2-enoyl-[acyl-carrier protein] -> NAD + Butyryl-ACP in the cytosol. Butyryl-[acyl-carrier protein]:malonyl-CoA C-acyltransferase(decarboxylating, oxoacyl- and enoyl-reducing) (EC 1.3.1.9), encoded by k141_149433_1_834.
- H+ + Butyryl-ACP + Malonyl-acyl-carrierprotein- -> CO2 + ACP + 3-Oxohexanoyl-[acp] in the cytosol. butyryl-[acyl-carrier protein]:malonyl-[acyl-carrier-protein] C-acyltransferase (decarboxylating) (EC 2.3.1.179, 2.3.1.41), encoded by k141_125971_6089_7042 or k141_132989_3199_1970.
- H+ + NADH + (2E)-Tetradecenoyl-[acp] -> NAD + Myristoyl-ACP in the cytosol. Tetradecanoyl-[acyl-carrier protein]:malonyl-CoA C-acyltransferase(decarboxylating, oxoacyl- and enoyl-reducing) (EC 1.3.1.9), encoded by k141_149433_1_834.
- H+ + Myristoyl-ACP + Malonyl-acyl-carrierprotein- -> CO2 + ACP + 3-oxohexadecanoyl-acp in the cytosol. Tetradecanoyl-[acyl-carrier protein]:malonyl-[acyl-carrier-protein] C-acyltransferase (decarboxylating) (EC 2.3.1.179, 2.3.1.41), encoded by k141_125971_6089_7042 or k141_132989_3199_1970.
- H+ + NADH + (2E)-Dodecenoyl-[acp] -> NAD + Dodecanoyl-ACP in the cytosol. Dodecanoyl-[acyl-carrier protein]:malonyl-CoA C-acyltransferase(decarboxylating, oxoacyl- and enoyl-reducing) (EC 1.3.1.9), encoded by k141_149433_1_834.
- H+ + Dodecanoyl-ACP + Malonyl-acyl-carrierprotein- -> CO2 + ACP + 3-oxotetradecanoyl-acp in the cytosol. dodecanoyl-[acyl-carrier-protein]:malonyl-[acyl-carrier-protein] C-acyltransferase (decarboxylating) (EC 2.3.1.179, 2.3.1.41), encoded by k141_125971_6089_7042 or k141_132989_3199_1970.
- H2O + Dodecanoyl-ACP -> H+ + ACP + ddca in the cytosol. Dodecanoyl-[acyl-carrier-protein] hydrolase (EC 3.1.2.21), encoded by k141_108881_2548_4779.
- H+ + NADH + (2E)-Octenoyl-[acp] -> NAD + Octanoyl-ACP in the cytosol. Octanoyl-[acyl-carrier protein]:malonyl-CoA C-acyltransferase(decarboxylating, oxoacyl- and enoyl-reducing) (EC 1.3.1.9), encoded by k141_149433_1_834.
- H+ + Octanoyl-ACP + Malonyl-acyl-carrierprotein- -> CO2 + 3-oxodecanoyl-acp + ACP in the cytosol. Octanoyl-[acyl-carrier protein]:malonyl-[acyl-carrier-protein] C-acyltransferase (decarboxylating) (EC 2.3.1.179, 2.3.1.41), encoded by k141_125971_6089_7042 or k141_132989_3199_1970.
- H+ + NADH + (2E)-Hexenoyl-[acp] -> NAD + Hexanoyl-ACP in the cytosol. Hexanoyl-[acyl-carrier protein]:malonyl-CoA C-acyltransferase(decarboxylating, oxoacyl- and enoyl-reducing) (EC 1.3.1.9), encoded by k141_149433_1_834.
- H+ + Hexanoyl-ACP + Malonyl-acyl-carrierprotein- -> CO2 + ACP + 3-oxooctanoyl-acp in the cytosol. hexanoyl-[acyl-carrier protein]:malonyl-[acyl-carrier-protein] C-acyltransferase (decarboxylating) (EC 2.3.1.179, 2.3.1.41), encoded by k141_125971_6089_7042 or k141_132989_3199_1970.
- H+ + NADH + (2E)-Decenoyl-[acp] -> NAD + Decanoyl-ACP in the cytosol. Decanoyl-[acyl-carrier protein]:malonyl-CoA C-acyltransferase(decarboxylating, oxoacyl- and enoyl-reducing) (EC 1.3.1.9), encoded by k141_149433_1_834.
- H+ + Decanoyl-ACP + Malonyl-acyl-carrierprotein- -> CO2 + ACP + 3-oxododecanoyl-acp in the cytosol. Decanoyl-[acyl-carrier protein]:malonyl-[acyl-carrier-protein] C-acyltransferase (decarboxylating) (EC 2.3.1.179, 2.3.1.41), encoded by k141_125971_6089_7042 or k141_132989_3199_1970.
- H+ + NADH + (2E)-Hexadecenoyl-[acp] -> NAD + hexadecanoyl-acp in the cytosol. Hexadecanoyl-[acyl-carrier protein]:malonyl-CoA C-acyltransferase(decarboxylating, oxoacyl- and enoyl-reducing) (EC 1.3.1.9), encoded by k141_149433_1_834.
- H+ + Malonyl-acyl-carrierprotein- + Acetyl-ACP -> CO2 + ACP + Acetoacetyl-ACP in the cytosol. Acyl-[acyl-carrier-protein]:malonyl-[acyl-carrier-protein] C-acyltransferase (decarboxylating) (EC 2.3.1.179, 2.3.1.41), encoded by k141_125971_6089_7042 or k141_132989_3199_1970.
- H+ + NADH + trans-2,3-Dehydroacyl-[acyl-carrier protein] -> NAD + Acyl-[acyl-carrier protein] in the cytosol. acyl-[acyl-carrier-protein]:NAD+ oxidoreductase (EC 1.3.1.9), encoded by k141_149433_1_834.
- H+ + NADH + (2E)-Octadecenoyl-[acp] -> NAD + Stearoyl-[acyl-carrier protein] in the cytosol. rxn07579 (EC 1.3.1.9), encoded by k141_149433_1_834.
- H+ + NADH + trans-3-cis-5-dodecenoyl-[acyl-carrier protein] <-> NAD + cis-dodec-5-enoyl-[acyl-carrier protein] in the cytosol. enoyl-[acyl-carrier-protein] reductase (NADH) (n-C12:1) (EC 1.3.1.9), encoded by k141_149433_1_834.
- H+ + NADH + trans-3-cis-7-myristoleoyl-[acyl-carrier protein] <-> NAD + Tetradecenoyl-ACP in the cytosol. enoyl-[acyl-carrier-protein] reductase (NADH) (n-C14:1) (EC 1.3.1.9), encoded by k141_149433_1_834.
- H+ + NADH + (2E)-Hexadecenoyl-[acp] -> NAD + Palmitoyl-ACP in the cytosol. trans hexadecenoyl-[acp] reductase (EC 1.3.1.9), encoded by k141_149433_1_834.
- H+ + NADH + trans-3-cis-9-palmitoleoyl-[acyl-carrier protein] <-> NAD + Hexadecenoyl-ACP in the cytosol. enoyl-[acyl-carrier-protein] reductase (NADH) (n-C16:1) (EC 1.3.1.9), encoded by k141_149433_1_834.
- H+ + NADH + trans-3-cis-11-vacceoyl-[acyl-carrier protein] <-> NAD + Octadecenoyl-ACP in the cytosol. enoyl-[acyl-carrier-protein] reductase (NADH) (n-C18:1) (EC 1.3.1.9), encoded by k141_149433_1_834.

Genes: k141_160376_8222_7167, k141_212465_1101_13, k141_149433_1_834, k141_125971_6089_7042, k141_132989_3199_1970, k141_108881_2548_4779